SRR9205770.asm1 (Gibbons-Lab/2021_microbiome_course_data): genome-scale metabolic model of an organism or community that the file does not name
File SRR9205770.asm1.xml.gz in the GitHub repository Gibbons-Lab/2021_microbiome_course_data.
Description: This model was built with CarveMe version 1.5.1

The model has 2583 reactions, 1575 metabolites and 702 genes. Metabolites by compartment: cytosol 1054, periplasm 279, extracellular space 242.
The model file names no subsystems; reactions are grouped by the subsystem or pathway that their identifiers have in BiGG, VMH, KEGG or MetaCyc, so a group may be only a fragment of its pathway.

Subsystems (reactions, genes):
- Exchange and demand reactions: 239, 0
- Transport, Inner Membrane: 211, 77
- Alternate Carbon Metabolism: 132, 101
- Transport: 130, 84
- Cofactor and Prosthetic Group Biosynthesis: 130, 105
- Nucleotide Salvage Pathway: 122, 62
- Glycerophospholipid metabolism: 106, 13
- PHAs Metabolism: 95, 3
- Transport, Outer Membrane Porin: 89, 5
- Fatty Acid Metabolism: 58, 13
- Inorganic Ion Transport and Metabolism: 57, 52
- Nucleotide Metabolism: 47, 18
- Transport, Outer Membrane: 44, 7
- Cell Envelope Biosynthesis: 44, 29
- Reactions with no subsystem: 42, 32
- Transport, extracellular: 39, 23
- Arginine and proline metabolism: 36, 19
- Membrane Lipid Metabolism: 36, 14
- Amino Acid Metabolism: 33, 22
- Murein Recycling: 31, 13
- Glycolysis / Gluconeogenesis: 29, 47
- Purine and Pyrimidine Biosynthesis: 28, 29
- Methionine Metabolism: 27, 19
- Oxidative Phosphorylation: 24, 35
- Valine, leucine, and isoleucine metabolism: 23, 23
- Cofactor and Prosthetic Group Metabolism: 22, 27
- Tyrosine, Tryptophan, and Phenylalanine Metabolism: 21, 25
- Pyrimidine metabolism: 20, 8
- Pyruvate metabolism: 19, 22
- Cysteine Metabolism: 17, 23
- Butanoate metabolism: 17, 17
- Amino acids and related molecules: 17, 11
- Folate Metabolism: 17, 18
- Murein Biosynthesis: 16, 9
- Citric Acid Cycle: 16, 21
- Threonine and Lysine Metabolism: 16, 20
- Transport, solvent extrusion: 15, 6
- Pentose phosphate pathway: 15, 17
- Nitrogen metabolism: 14, 10
- Glycine and Serine Metabolism: 13, 16
- Histidine metabolism: 13, 14
- Purine metabolism: 11, 7
- ATP-driven transport: 11, 10
- Xenobiotic tolerance: 11, 4
- Carbohydrate Metabolism: 10, 6
- Starch and sucrose metabolism: 10, 6
- Alanine and Aspartate Metabolism: 9, 12
- Carbohydrates and related molecules: 9, 8
- Energy Production and Conversion: 8, 7
- Glycine, serine and threonine metabolism: 8, 9
- Alternate Carbon and Nitrogen source, Amines and Polyamines Metabolism: 8, 2
- Iron uptake and metabolism: 8, 3
- Polyprenyl Metabolism: 8, 4
- Valine, leucine and isoleucine degradation: 8, 8
- Glutamate metabolism: 8, 15
- Metabolite Repair: 8, 2
- Central Metabolism: 7, 7
- Lipid Metabolism: 7, 4
- Nucleotides and nucleic acids: 7, 3
- Transport, ABC system: 7, 6
- Alternate Carbon, Levulinate Metabolism: 7, 2
- Fructose and mannose metabolism: 7, 6
- Nucleotides: 7, 7
- Redox Metabolism: 7, 7
- Lysine metabolism: 7, 3
- Fatty acid activation: 7, 6
- Lysine biosynthesis: 6, 4
- Secondary transporters: 6, 5
- Fatty Acid Degradation: 6, 7
- Lipids: 6, 8
- Propanoate metabolism: 6, 5
- Selenoamino acid metabolism: 6, 6
- Transport of unknown mechanism: 6, 1
- Methylglyoxal Metabolism: 6, 9
- Aromatic Compound degradation: 6, 4
- Galactose metabolism: 6, 3
- Folate biosynthesis: 6, 4
- Glyoxylate Metabolism: 5, 4
- Thiamine metabolism: 5, 3
- TCA cycle: 5, 9
- Phenylalanine, tyrosine and tryptophan biosynthesis: 5, 4
- 4 hydroxyphenylacetate catabolism: 5, 1
- Vitamins and Cofactor Biosynthesis: 5, 3
- Anaplerotic Reactions: 5, 5
- NAD Metabolism: 5, 3
- Alginate biosynthesis: 4, 2
- Pyrimidine catabolism: 4, 3
- Heavy Metal Tolerance: 4, 2
- Energy Metabolism: 4, 3
- Membrane bioenergetics: 4, 4
- Sterol Biosynthesis: 4, 1
- Fatty acid synthesis: 4, 7
- Xylan Metabolism: 4, 2
- Amino acid metabolism: Valine, Leucine and Isoleucine biosynthesis: 3, 3
- Riboflavin metabolism: 3, 4
- Other Amino Acid Metabolism: 3, 2
- Sulfur metabolism: 3, 3
- Nicotinate and nicotinamide metabolism: 3, 2
- Glyoxylate and dicarboxylate metabolism: 3, 5
- One carbon pool by folate: 3, 4
- Terpenoid backbone biosynthesis: 3, 3
- Stickland Reaction: 3, 2
- Mannan Metabolism: 3, 1
- Inositol phosphate metabolism: 3, 4
- Pantothenate and CoA biosynthesis: 2, 2
- Ubiquinone and other terpenoid-quinone biosynthesis: 2, 2
- Aromatic Acid Breakdown: 2, 2
- aminophosphonate metabolism: 2, 3
- Phosphonate and phosphinate metabolism: 2, 2
- Coenzymes and prosthetic groups: 2, 2
- Purine metabolism (De novo): 2, 2
- Tryptophan metabolism: 2, 3
- beta-Alanine metabolism: 2, 2
- ROS Detoxification: 2, 2
- Alternate Carbon, Ascorbate and Aldarate Metabolism: 2, 1
- Photosynthesis: 2, 2
- Oxidoreduction of electron transfer metabolites: 2, 4
- Glucan Metabolism: 2, 3
- Nitrite metabolism: 2, 2
- Tyrosine metabolism: 2, 1
- Channel-type facilitator: 2, 4
- Cell Wall/Membrane/Envelope Metabolism: 2, 2
- Biomass and maintenance functions: 2, 2
- Gluconeogenesis: 2, 1
- Vitamin B6 metabolism: 2, 1
- Inorganic polyphosphates metabolism: 2, 1
- Aminosugar metabolism: 2, 5
- 1 2 Propanediol Catabolism: 1, 0
- Alternate Carbon: 1, 1
- Alternate Carbon, Butanediol Metabolism: 1, 2
- Amino acid metabolism: Cysteine and Methionine metabolism: 1, 1
- IMP Biosynthesis: 1, 2
- Glycerolipid metabolism: 1, 2
- Pentose and glucuronate interconversions: 1, 1
- Alanine, aspartate and glutamate metabolism: 1, 1
- Cell Envelope Biosynthesis, Cellulose Metabolism: 1, 1
- Alternate Carbon and Nitrogen source, Nucleotide Metabolism: 1, 0
- Other function: 1, 1
- Alternate Carbon and Nitrogen source, D Amino acids Metabolism: 1, 0
- Pyrimidine Biosynthesis: 1, 1
- Methionine Salvage: 1, 0
- Methane metabolism: 1, 1
- Phosphate and sulfur: 1, 0
- Cholesterol metabolism: 1, 3
- Lysine degradation: 1, 0
- Calvin cycle/Pentose phosphate pathway: 1, 1
- Glutathione metabolism: 1, 2
- Hydrogen production: 1, 2
- Teichoic acid biosynthesis: 1, 1
- Sulfite metabolism: 1, 0
- Citrate cycle (TCA cycle): 1, 1
- Fatty acid elongation: 1, 5
- Laminarine Metabolism: 1, 2
- Membrane Metabolism: 1, 2
- Cofactor and Prosthetic Group Biosynthesis, Terpenoid backbone biosynthesis: 1, 1
- Inositol Metabolism: 1, 1
- Cofactor biosynthesis: Folate biosynthesis: 1, 2
- Respiratory chain: 1, 6
- Other: 1, 0
- Phenylalanine metabolism: 1, 0
- Aromatic Compounds Degradation, Phenylacetyl CoA Catabolom: 1, 0
- Glyoxylate Biosynthesis: 1, 0
- CoA Biosynthesis: 1, 1
- Translation: 1, 2
- Pyridoxine Metabolism: 1, 1
- Raffinose Metabolism: 1, 1
- FUM transport: 1, 1
- Thiamin Biosynthesis: 1, 1

Biomass reaction Biomass reaction: 0.000223 10-Formyltetrahydrofolate + 0.513689 L-Alanine + 0.000223 S-Adenosyl-L-methionine + 0.295792 L-Arginine + 0.241055 L-Asparagine + 0.241055 L-Aspartate + 54.1248 ATP + 0.005205 Calcium + 0.005205 Chloride + 0.000576 Coenzyme A + 0.0001 Co2+ + 0.133508 CTP + 0.000709 Copper + 0.09158 L-Cysteine + 0.026166 DATP + 0.027017 DCTP + 0.027017 DGTP + 0.026166 DTTP + 0.000223 Flavin adenine dinucleotide oxidized + 0.006715 Fe2+ + 0.007808 Iron (Fe3+) + 0.26316 L-Glutamine + 0.26316 L-Glutamate + 0.612638 Glycine + 0.215096 GTP + 48.6015 H2O + 0.094738 L-Histidine + 0.290529 L-Isoleucine + 0.195193 Potassium + 0.450531 L-Leucine + 0.343161 L-Lysine + 0.153686 L-Methionine + 0.008675 Magnesium + 0.000223 5,10-Methylenetetrahydrofolate + 0.000691 Manganese + 0.0001 Menaquinol 8 + 0.001831 Nicotinamide adenine dinucleotide + 0.000447 Nicotinamide adenine dinucleotide phosphate + 0.185265 L-Phenylalanine + 0.221055 L-Proline + 0.000223 Pyridoxal 5'-phosphate + 0.000223 Riboflavin C17H20N4O6 + 0.215792 L-Serine + 0.004338 Sulfate + 0.000223 5,6,7,8-Tetrahydrofolate + 0.000223 Thiamine diphosphate + 0.253687 L-Threonine + 0.056843 L-Tryptophan + 0.137896 L-Tyrosine + 0.1 Undecaprenyl-diphospho-N-acetylmuramoyl-(N-acetylglucosamine)-L-ala-D-glu-meso-2,6-diaminopimeloyl-D-ala-D-ala + 0.144104 UTP + 0.423162 L-Valine + 0.000341 Zinc => 53.95 ADP + 53.95 H+ + 53.9457 Phosphate + 0.773903 Diphosphate